AGORA2 Staphylococcus aureus subsp aureus 21266: Methionine and cysteine metabolism
Organism: Staphylococcus aureus subsp aureus 21266
18 reactions and 21 genes.

- 5 Methyltetrahydropteroyltri L glutamate + S-Adenosyl-L-homocysteine + proton ⇌ S-Adenosyl-L-methionine + Tetrahydropteroyltri L glutamate in the cytosol. Methyltransferase (EC 2.1.1.-), encoded by SA21266_RS16055.
- Acetyl-CoA + L-homoserine ⇌ O-Acetyl-L-homoserine + Coenzyme A in the cytosol. homoserine O-trans-acetylase (EC 2.3.1.31), encoded by 904747.3.520.peg.
- O-Acetyl-L-homoserine + L-cysteine → Acetate + L-cystathionine + proton in the cytosol. O-Acetyl-L-homoserine succinate-lyase (adding cysteine) (EC 2.5.1.48), encoded by 904747.3.2376.peg.
- O-Acetyl-L-serine + Reduced thioredoxin + thiosulfate(2-) ⇌ Acetate + L-cysteine + proton + Sulfite + Oxidized thioredoxin in the cytosol. cysteine synthase (Thiosulfate) (EC 2.5.1.47), encoded by SA21266_RS05750 or SA21266_RS06805.
- L-cysteine + Water → Hydrogen sulfide + Ammonium + Pyruvate in the cytosol. Cysteine Desulfhydrase (EC 4.4.1.1), encoded by SA21266_RS12645 or SA21266_RS16045.
- O-Acetyl-L-serine + Hydrogen sulfide → Acetate + L-cysteine + proton in the cytosol. cysteine synthase (EC 2.5.1.47), encoded by 904747.3.1723_8.peg or 904747.3.368_5.peg.
- L-cysteine + O-Succinyl-L-homoserine ⇌ L-cystathionine + proton + Succinate in the cytosol. O-succinylhomoserine lyase reversible (EC 4.2.99.9), encoded by SA21266_RS16040.
- L-cystathionine + Water → 2-Oxobutanoate + L-cysteine + Ammonium in the cytosol. Cystathionine G-Lyase (EC 4.4.1.1), encoded by SA21266_RS12645.
- Water + O-Succinyl-L-homoserine ⇌ 2-Oxobutanoate + proton + Ammonium + Succinate in the cytosol. O-succinylhomoserine lyase (elimination), reversible (EC 4.2.99.9), encoded by SA21266_RS16040.
- L-cystathionine + Water → L-homocysteine + Ammonium + Pyruvate in the cytosol. cystathionine b-lyase (EC 4.4.1.8), encoded by 904747.3.2377_18.peg.
- L-homocysteine + L-serine → L-cystathionine + Water in the cytosol. Cystathionine Beta-Synthase (EC 4.2.1.22), encoded by 904747.3.1723_8.peg or 904747.3.368_5.peg.
- 5-Methyltetrahydrofolate + L-homocysteine → proton + L-methionine + 5,6,7,8-Tetrahydrofolate in the cytosol. Methionine Synthase (EC 2.1.1.13), no gene assigned.
- ATP + Water + L-methionine → S-Adenosyl-L-methionine + hydrogenphosphate + Diphosphate in the cytosol. Methionine Adenosyltransferase (EC 2.5.1.6), encoded by SA21266_RS08925.
- L-Methionine Sulfoxide + Reduced thioredoxin ⇌ Water + L-methionine + Oxidized thioredoxin in the cytosol. L-methionine-S-oxide reductase, reversible (EC 1.8.4.13, 1.8.4.14), encoded by SA21266_RS09615 or SA21266_RS06195.
- 5 Methyltetrahydropteroyltri L glutamate + L-homocysteine → L-methionine + Tetrahydropteroyltri L glutamate in the cytosol. 5 methyltetrahydropteroyltriglutamate homocysteine S methyltransferase (EC 2.1.1.14), encoded by 904747.3.2379_18.peg.
- S-Ribosyl-L-homocysteine → 4,5-dihydroxy-2,3-pentanedione + L-homocysteine in the cytosol. S-ribosylhomocysteine cleavage enzyme (EC 4.4.1.21), encoded by SA21266_RS04040.
- Acetyl-CoA + L-serine → O-Acetyl-L-serine + Coenzyme A in the cytosol. Serine acetyltransferase (EC 2.3.1.30), encoded by 904747.3.1154_3.peg or 904747.3.1981_1.peg or 904747.3.1982_1.peg.
- L-serine → Ammonium + Pyruvate in the cytosol. L-Serine Ammonia-Lyase Ec:4.3.1.17, encoded by SA21266_RS05135 and SA21266_RS05140.